One subsystem of 382_genome (pavan-kumar-s/community_modelling), a genome-scale metabolic model of an organism or community that the file does not name: 38 reactions and 6 genes.

1. Succinyl-CoA:acetyl-CoA C-acyltransferase, EC 2.3.1.16
   CoA + 3-Oxoadipyl-CoA => Acetyl-CoA + Succinyl-CoA  (cytosol)
   Genes: NODE_1_1004369_1003062 or NODE_1_2610242_2609082 or NODE_1_875269_876444 or NODE_1_1499623_1498448

2. acetyl-CoA:propanoyl-CoA 2-C-acetyltransferase, EC 2.3.1.16
   Acetyl-CoA + Propionyl-CoA <=> CoA + 2-Methylacetoacetyl-CoA  (cytosol)
   Genes: NODE_1_1004369_1003062 or NODE_1_2610242_2609082 or NODE_1_875269_876444 or NODE_1_1499623_1498448

3. butanoyl-CoA:acetyl-CoA C-butanoyltransferase, EC 2.3.1.16, 2.3.1.9
   Acetyl-CoA + Butyryl-CoA <=> CoA + 3-Oxohexanoyl-CoA  (cytosol)
   Genes: NODE_1_2610242_2609082 or NODE_1_1004369_1003062 or NODE_1_875269_876444 or NODE_1_1499623_1498448

4. (S)-Hydroxyhexanoyl-CoA:NAD+ oxidoreductase, EC 1.1.1.35
   NAD + (S)-Hydroxyhexanoyl-CoA <=> H+ + NADH + 3-Oxohexanoyl-CoA  (cytosol)
   Genes: NODE_1_2612441_2610255 or NODE_1_1003059_1000918

5. Octanoyl-CoA:acetyl-CoA C-acyltransferase, EC 2.3.1.16
   Acetyl-CoA + Octanoyl-CoA <=> CoA + 3-Oxodecanoyl-CoA  (cytosol)
   Genes: NODE_1_1004369_1003062 or NODE_1_2610242_2609082 or NODE_1_875269_876444 or NODE_1_1499623_1498448

6. (S)-Hydroxydecanoyl-CoA:NAD+ oxidoreductase, EC 1.1.1.35
   NAD + (S)-Hydroxydecanoyl-CoA <=> H+ + NADH + 3-Oxodecanoyl-CoA  (cytosol)
   Genes: NODE_1_2612441_2610255 or NODE_1_1003059_1000918

7. myristoyl-CoA:acetylCoA C-myristoyltransferase, EC 2.3.1.16
   Acetyl-CoA + Myristoyl-CoA <=> CoA + 3-Oxopalmitoyl-CoA  (cytosol)
   Genes: NODE_1_1004369_1003062 or NODE_1_2610242_2609082 or NODE_1_875269_876444 or NODE_1_1499623_1498448

8. (S)-3-Hydroxyhexadecanoyl-CoA:NAD+ oxidoreductase, EC 1.1.1.35
   NAD + (S)-3-Hydroxyhexadecanoyl-CoA <=> H+ + NADH + 3-Oxopalmitoyl-CoA  (cytosol)
   Genes: NODE_1_2612441_2610255 or NODE_1_1003059_1000918

9. Decanoyl-CoA:acetyl-CoA C-acyltransferase, EC 2.3.1.16
   Acetyl-CoA + Decanoyl-CoA <=> CoA + 3-Oxododecanoyl-CoA  (cytosol)
   Genes: NODE_1_1004369_1003062 or NODE_1_2610242_2609082 or NODE_1_875269_876444 or NODE_1_1499623_1498448

10. (S)-3-Hydroxydodecanoyl-CoA:NAD+ oxidoreductase, EC 1.1.1.35
   NAD + (S)-3-Hydroxydodecanoyl-CoA <=> H+ + NADH + 3-Oxododecanoyl-CoA  (cytosol)
   Genes: NODE_1_2612441_2610255 or NODE_1_1003059_1000918

11. Hexanoyl-CoA:acetyl-CoA C-acyltransferase, EC 2.3.1.16
   Acetyl-CoA + Hexanoyl-CoA <=> CoA + 3-Oxooctanoyl-CoA  (cytosol)
   Genes: NODE_1_1004369_1003062 or NODE_1_2610242_2609082 or NODE_1_875269_876444 or NODE_1_1499623_1498448

12. (S)-Hydroxyoctanoyl-CoA:NAD+ oxidoreductase, EC 1.1.1.35
   NAD + (S)-Hydroxyoctanoyl-CoA <=> H+ + NADH + 3-Oxooctanoyl-CoA  (cytosol)
   Genes: NODE_1_2612441_2610255 or NODE_1_1003059_1000918

13. rxn03796, EC 2.3.1.16
   CoA + Benzoyl acetyl-CoA <=> H+ + Acetyl-CoA + Benzoyl-CoA  (cytosol)
   Genes: NODE_1_1004369_1003062 or NODE_1_2610242_2609082 or NODE_1_875269_876444 or NODE_1_1499623_1498448

14. Acyl-CoA:acetyl-CoA C-acyltransferase, EC 2.3.1.16
   Acetyl-CoA + Acyl-CoA <=> CoA + 3-Oxoacyl-CoA  (cytosol)
   Genes: NODE_1_1004369_1003062 or NODE_1_2610242_2609082 or NODE_1_875269_876444 or NODE_1_1499623_1498448

15. (3S)-3-Hydroxyacyl-CoA:NAD+ oxidoreductase, EC 1.1.1.35
   NAD + (S)-3-Hydroxyacyl-CoA <=> H+ + NADH + 3-Oxoacyl-CoA  (cytosol)
   Genes: NODE_1_2612441_2610255 or NODE_1_1003059_1000918

16. Lauroyl-CoA:acetyl-CoA C-acyltransferase, EC 2.3.1.16
   Acetyl-CoA + Lauroyl-CoA <=> CoA + 3-Oxotetradecanoyl-CoA  (cytosol)
   Genes: NODE_1_1004369_1003062 or NODE_1_2610242_2609082 or NODE_1_875269_876444 or NODE_1_1499623_1498448

17. (S)-3-Hydroxytetradecanoyl-CoA:NAD+ oxidoreductase, EC 1.1.1.35
   H+ + NADH + 3-Oxotetradecanoyl-CoA => NAD + (S)-3-Hydroxytetradecanoyl-CoA  (cytosol)
   Genes: NODE_1_2612441_2610255 or NODE_1_1003059_1000918

18. rxn07681, EC 2.3.1.16
   Acetyl-CoA + OPC6-CoA <=> CoA + 3-Oxo-OPC8-CoA  (cytosol)
   Genes: NODE_1_1004369_1003062 or NODE_1_2610242_2609082 or NODE_1_875269_876444 or NODE_1_1499623_1498448

19. rxn07680, EC 1.1.1.35
   NAD + 3-Hydroxy-OPC8-CoA <=> H+ + NADH + 3-Oxo-OPC8-CoA  (cytosol)
   Genes: NODE_1_2612441_2610255 or NODE_1_1003059_1000918

20. rxn07685, EC 2.3.1.16
   Acetyl-CoA + OPC4-CoA <=> CoA + 3-Oxo-OPC6-CoA  (cytosol)
   Genes: NODE_1_1004369_1003062 or NODE_1_2610242_2609082 or NODE_1_875269_876444 or NODE_1_1499623_1498448

21. rxn07684, EC 1.1.1.35
   NAD + 3-Hydroxy-OPC6-CoA <=> H+ + NADH + 3-Oxo-OPC6-CoA  (cytosol)
   Genes: NODE_1_2612441_2610255 or NODE_1_1003059_1000918

22. rxn07689, EC 2.3.1.16
   Acetyl-CoA + (+)-7-Isojasmonic acid CoA <=> CoA + 3-Oxo-OPC4-CoA  (cytosol)
   Genes: NODE_1_1004369_1003062 or NODE_1_2610242_2609082 or NODE_1_875269_876444 or NODE_1_1499623_1498448

23. rxn07688, EC 1.1.1.35
   NAD + 3-Hydroxy-OPC4-CoA <=> H+ + NADH + 3-Oxo-OPC4-CoA  (cytosol)
   Genes: NODE_1_2612441_2610255 or NODE_1_1003059_1000918

24. rxn07727, EC 2.3.1.16
   Acetyl-CoA + (4Z,7Z,10Z,13Z,16Z,19Z)-Docosahexaenoyl-CoA <=> CoA + (6Z,9Z,12Z,15Z,18Z,21Z)-3-Oxotetracosahexa-6,9,12,15,18,21-enoyl-CoA  (cytosol)
   Genes: NODE_1_1004369_1003062 or NODE_1_2610242_2609082 or NODE_1_875269_876444 or NODE_1_1499623_1498448

25. rxn07743, EC 2.3.1.16
   Acetyl-CoA + (4Z,7Z,10Z,13Z,16Z)-Docosapentaenoyl-CoA <=> CoA + (6Z,9Z,12Z,15Z,18Z)-3-Oxotetracosapenta-6,9,12,15,18-enoyl-CoA  (cytosol)
   Genes: NODE_1_1004369_1003062 or NODE_1_2610242_2609082 or NODE_1_875269_876444 or NODE_1_1499623_1498448

26. 7-methyl-3-oxo-6-octenoyl-CoA:acetyl-CoA C-acyltransferase, EC 2.3.1.16
   CoA + 7-Methyl-3-oxo-6-octenoyl-CoA <=> Acetyl-CoA + 5-Methylhex-4-enoyl-CoA  (cytosol)
   Genes: NODE_1_1004369_1003062 or NODE_1_2610242_2609082 or NODE_1_875269_876444 or NODE_1_1499623_1498448

27. 3-methylcrotonyl-CoA:acetyl-CoA C-acyltransferase, EC 2.3.1.16
   CoA + 5-Methyl-3-oxo-4-hexenoyl-CoA <=> H+ + Acetyl-CoA + Dimethylacryloyl-CoA  (cytosol)
   Genes: NODE_1_1004369_1003062 or NODE_1_2610242_2609082 or NODE_1_875269_876444 or NODE_1_1499623_1498448

28. (S)-3-Hydroxybutanoyl-CoA:NAD+ oxidoreductase, EC 1.1.1.35
   NAD + (S)-3-Hydroxybutyryl-CoA <=> H+ + NADH + Acetoacetyl-CoA  (cytosol)
   Genes: NODE_1_2612441_2610255 or NODE_1_1003059_1000918

29. 3alpha,7alpha,24-trihydroxy-5beta-cholestanoyl-CoA:NAD+ oxidoreductase, EC 1.1.1.35
   NAD + 3alpha,7alpha,24-Trihydroxy-5beta-cholestanoyl-CoA <=> H+ + NADH + 3alpha,7alpha-Dihydroxy-5beta-24-oxocholestanoyl-CoA  (cytosol)
   Genes: NODE_1_2612441_2610255 or NODE_1_1003059_1000918

30. acetyl-CoA C-acyltransferase, putative / 3-ketoacyl-CoA thiolase, putative, EC 2.3.1.16
   CoA + 3alpha,7alpha-Dihydroxy-5beta-24-oxocholestanoyl-CoA => Propionyl-CoA + Chenodeoxyglycocholoyl-CoA  (cytosol)
   Genes: NODE_1_1004369_1003062 or NODE_1_2610242_2609082 or NODE_1_875269_876444 or NODE_1_1499623_1498448

31. 3alpha,7alpha,12alpha,24-tetrahydroxy-5beta-cholestanoyl-CoA:NAD+ oxidoreductase, EC 1.1.1.35
   NAD + 3alpha,7alpha,12alpha,24-Tetrahydroxy-5beta-cholestanoyl-CoA <=> H+ + NADH + 3alpha,7alpha,12alpha-Trihydroxy-5beta-24-oxocholestanoyl-CoA  (cytosol)
   Genes: NODE_1_2612441_2610255 or NODE_1_1003059_1000918

32. 3alpha,7alpha,12alpha,24-tetrahydroxy-5beta-cholestanoyl-CoA:NAD+ oxidoreductase, EC 1.1.1.35
   NAD + (24R,25R)-3alpha,7alpha,12alpha,24-Tetrahydroxy-5beta-cholestan-26- oyl-CoA <=> H+ + NADH + 3alpha,7alpha,12alpha-Trihydroxy-5beta-24-oxocholestanoyl-CoA  (cytosol)
   Genes: NODE_1_2612441_2610255 or NODE_1_1003059_1000918

33. (3S)-3-Hydroxyacyl-CoA:NAD+ oxidoreductase, EC 1.1.1.35
   NAD + (Hydroxymethylphenyl)succinyl-CoA <=> H+ + NADH + Benzoylsuccinyl-CoA  (cytosol)
   Genes: NODE_1_2612441_2610255 or NODE_1_1003059_1000918

34. (S)-3-hydroxyacyl-CoA:NAD+ oxidoreductase, EC 1.1.1.35
   H+ + NADH + 3-Oxoadipyl-CoA => NAD + (3S)-3-Hydroxyadipyl-CoA  (cytosol)
   Genes: NODE_1_2612441_2610255 or NODE_1_1003059_1000918

35. 3-hydroxy-5-methylhex-4-enoyl-CoA:NAD+ oxidoreductase, EC 1.1.1.35
   NAD + 3-Hydroxy-5-methylhex-4-enoyl-CoA <=> H+ + NADH + 5-Methyl-3-oxo-4-hexenoyl-CoA  (cytosol)
   Genes: NODE_1_2612441_2610255 or NODE_1_1003059_1000918

36. 3-hydroxyacyl-CoA dehydrogenase (3-oxooctadecanoyl-CoA), EC 1.1.1.35
   NAD + (S)-3-Hydroxyoctadecanoyl-CoA => H+ + NADH + 3-Oxostearoyl-CoA  (cytosol)
   Genes: NODE_1_2612441_2610255 or NODE_1_1003059_1000918

37. 3-ketoacyl-CoA thiolase, EC 2.3.1.16
   CoA + 3-Oxostearoyl-CoA => H+ + Acetyl-CoA + Palmitoyl-CoA  (cytosol)
   Genes: NODE_1_1004369_1003062 or NODE_1_2610242_2609082 or NODE_1_875269_876444 or NODE_1_1499623_1498448

38. 3-Hydroxy-2-methylpropanoate:NAD+ oxidoreductase, EC 1.1.1.35
   NAD + (2R)-3-hydroxy-2-methylpropanoate <=> H+ + NADH + (2S)-2-methyl-3-oxopropanoate  (cytosol)
   Genes: NODE_1_2612441_2610255 or NODE_1_1003059_1000918

Subsystem: androstenedione degradation